One subsystem of 529507.6 (emmamglass/ProbioticsAndWomensHealth), a genome-scale metabolic model of Proteus mirabilis HI4320: 35 reactions and 58 genes.
The model file names no subsystems; reactions are grouped by the subsystem or pathway that their identifiers have in BiGG, VMH, KEGG or MetaCyc, so a group may be only a fragment of its pathway.
Gene identifiers with a prefix, such as pmr:PMI1948, appear to be sequence matches in KEGG and can belong to other species.

1. Aldose 1-epimerase, EC 5.1.3.3
   D-Glucose <=> beta-D-Glucose  (cytosol)
   Genes: pmr:PMI1948

2. Glucokinase, EC 2.7.1.1, 2.7.1.2
   ATP + beta-D-Glucose <=> beta-D-Glucose 6-phosphate + ADP + H+  (cytosol)
   Genes: upv:EJN92_03410 or pbh:AAW51_3022 or pve:UC34_05890 or myl:C3E77_01360 or caba:SBC2_11180 or brh:RBRH_01407 or pmo:Pmob_0855 or clt:CM240_0580

3. Glucose-6-Phosphate Isomerase, EC 5.1.3.15, 5.3.1.9
   D-glucose-6-phosphate <=> beta-D-Glucose 6-phosphate  (cytosol)
   Genes: pmr:PMI1505 or pmr:PMI2754 or stek:AXG53_18125

4. Glucose-6-Phosphate Isomerase, EC 5.3.1.9
   beta-D-Glucose 6-phosphate <=> D-fructose-6-phosphate  (cytosol)
   Genes: pmr:PMI2754

5. Salicin 6-phosphate glucohydrolase, EC 3.2.1.86
   Salicin-6P + H2O <=> Saligenin + beta-D-Glucose 6-phosphate  (cytosol)
   Genes: pmr:PMI2952

6. Arbutin 6-phosphate glucohydrolase, EC 3.2.1.86
   Arbutin-6P + H2O <=> Quinol + beta-D-Glucose 6-phosphate  (cytosol)
   Genes: pmr:PMI2952

7. Alpha-D-Glucose-1-Phosphate Phosphohydrolase, EC 3.1.3.10
   H2O + Glucose-1-phosphate => Phosphate + ALPHA-D-GLUCOSE  (cytosol)
   Genes: pmr:PMI2875

8. ATP:alpha-D-glucose 6-phosphotransferase, EC 2.7.1.1, 2.7.1.2
   ALPHA-D-GLUCOSE + ATP <=> 6-O-phosphonato-alpha-D-glucopyranose + ADP + H+  (cytosol)
   Genes: upv:EJN92_03410 or pbh:AAW51_3022 or pve:UC34_05890 or myl:C3E77_01360 or caba:SBC2_11180 or brh:RBRH_01407 or pmo:Pmob_0855 or clt:CM240_0580

9. Protein-N(pai)-phosphohistidine:sugar N(pai)-phosphotransferase, EC 2.7.1.69
   Protein N-pros-phosphohistidine + ALPHA-D-GLUCOSE <=> Protein histidine + 6-O-phosphonato-alpha-D-glucopyranose  (cytosol)
   Genes: pmr:PMI2982 or pmr:PMI2292 or pmr:PMI1830

10. Protein-N(pai)-phosphohistidine:sugar N(pai)-phosphotransferase, EC 2.7.1.69
   Salicin + Protein N-pros-phosphohistidine <=> Salicin-6P + Protein histidine  (cytosol)
   Genes: pmr:PMI1830

11. Protein-N(pai)-phosphohistidine:sugar N(pai)-phosphotransferase, EC 2.7.1.69
   Ursin + Protein N-pros-phosphohistidine <=> Arbutin-6P + Protein histidine  (cytosol)
   Genes: pmr:PMI1830

12. RXN-6182, EC 5.3.1.9
   6-O-phosphonato-alpha-D-glucopyranose <=> 6-O-phosphonato-beta-D-fructofuranose  (cytosol)
   Genes: pmr:PMI2754

13. D-fructose 1,6-diphosphatase, EC 3.1.3.11
   H2O + 1,6-di-O-phosphonato-beta-D-fructofuranose <=> Phosphate + 6-O-phosphonato-beta-D-fructofuranose  (cytosol)
   Genes: pmr:PMI3397 or pmr:PMI1524

14. 6-phosphofructokinase, EC 2.7.1.11
   ATP + 6-O-phosphonato-beta-D-fructofuranose <=> ADP + H+ + 1,6-di-O-phosphonato-beta-D-fructofuranose  (cytosol)
   Genes: pmr:PMI3203

15. 1,6-Diphosphofructose aldolase, EC 4.1.2.13
   1,6-di-O-phosphonato-beta-D-fructofuranose <=> Glycerone-phosphate + Glyceraldehyde3-phosphate  (cytosol)
   Genes: pmr:PMI0243 or pmr:PMI1592

16. Triosephosphate Isomerase, EC 5.3.1.1
   Glyceraldehyde3-phosphate <=> Glycerone-phosphate  (cytosol)
   Genes: pmr:PMI3205

17. 3-phosphoglyceraldehyde dehydrogenase, EC 1.2.1.12, 1.2.1.59
   NAD + Phosphate + Glyceraldehyde3-phosphate <=> NADH + H+ + 1,3-Bisphospho-D-glycerate  (cytosol)
   Genes: pmr:PMI1504

18. 3-PGK, EC 2.7.2.3
   ATP + 3-Phosphoglycerate <=> ADP + 1,3-Bisphospho-D-glycerate  (cytosol)
   Genes: pmr:PMI0242 or dsd:GD606_04755

19. ALCOHOL-DEHYDROG-RXN, EC 1.1.1.1, 1.1.1.71
   Ethanol + NAD <=> NADH + H+ + Acetaldehyde  (cytosol)
   Genes: pmr:PMI0657 or pmr:PMI1486 or pmr:PMI0450 or bbr:BB0342 or barn:D1092_04915

20. Aldehyde Dehydrogenase, Putative (Aldh), EC 1.2.1.3, 1.2.1.5
   H2O + NAD + Acetaldehyde <=> NADH + Acetate + 2 H+  (cytosol)
   Genes: pmr:PMI2113

21. Acetyl-Coa Synthetase, EC 6.2.1.1
   ATP + CoA + Acetate => PPi + AMP + Acetyl-CoA + H+  (cytosol)
   Genes: pmr:PMI3037

22. Acetate--Coa Ligase (Adp-Forming), EC 6.2.1.13
   ATP + CoA + Acetate <=> ADP + Phosphate + Acetyl-CoA  (cytosol)
   Genes: tag:Tagg_0726

23. DIHYDLIPACETRANS-RXN, EC 2.3.1.12
   Acetyl-CoA + Dihydrolipoamide <=> S-Acetyldihydrolipoamide + CoA  (cytosol)
   Genes: dor:Desor_4331 or dca:Desca_0775 or pmr:PMI2045

24. 2-(alpha-Hydroxyethyl)thiamine diphosphate:lipoamide, EC 1.2.4.1
   Lipoamide + 2-Hydroxyethyl-ThPP <=> TPP + S-Acetyldihydrolipoamide  (cytosol)
   Genes: pmr:PMI2046

25. pyruvate dehydrogenase E1 component alpha subunit, EC 1.2.4.1, 2.2.1.6, 4.1.1.1
   Pyruvate + TPP + H+ => CO2 + 2-Hydroxyethyl-ThPP  (cytosol)
   Genes: pmr:PMI3519 or rub:GBA63_11955 or pmr:PMI1058 or pmr:PMI2046 or pmr:PMI3300 or pmr:PMI3299 or pmr:PMI3520

26. pyruvate synthase, EC 1.2.7.-, 1.2.7.1
   CoA + Pyruvate + 2 Oxidizedferredoxin <=> CO2 + Acetyl-CoA + H+ + 2 Reducedferredoxin  (cytosol)
   Genes: mvn:Mevan_0815

27. Itp:Oxaloacetate Carboxy-Lyase (Adding Itp; Phosphoenolpyruvate-Forming), EC 4.1.1.32
   Oxaloacetate + ITP => CO2 + Phosphoenolpyruvate + IDP  (cytosol)
   Genes: tbz:BK011_03200

28. ATP:pyruvate 2-O-phosphotransferase, EC 2.7.1.40
   ADP + Phosphoenolpyruvate + H+ <=> ATP + Pyruvate  (cytosol)
   Genes: pmr:PMI1405 or pmr:PMI2409 or pmr:PMI1155

29. Gtp:Oxaloacetate Carboxy-Lyase (Adding Gtp;Phosphoenolpyruvate-Forming), EC 4.1.1.32
   Oxaloacetate + GTP <=> CO2 + GDP + Phosphoenolpyruvate  (cytosol)
   Genes: tbz:BK011_03200

30. ATP:oxaloacetate carboxy-lyase (transphosphorylating), EC 4.1.1.49
   ATP + Oxaloacetate <=> ADP + CO2 + Phosphoenolpyruvate  (cytosol)
   Genes: pmr:PMI3015

31. 14-3-2-protein, EC 4.2.1.11
   2-Phospho-D-glycerate <=> H2O + Phosphoenolpyruvate  (cytosol)
   Genes: pmr:PMI0221

32. Enzyme N6-(Dihydrolipoyl)Lysine:Nad+ Oxidoreductase; Dihydrolipoyl Dehydrogenase, EC 1.8.1.4
   Dihydrolipoamide-E + NAD <=> NADH + H+ + Enzyme N6-(lipoyl)lysine  (cytosol)
   Genes: pmr:PMI2044

33. Ethanol:Cytochrome C Oxidoreductase, EC 1.1.2.8
   Pyrroloquinoline-quinone + Ethanol => Acetaldehyde + PQQH2  (cytosol)
   Genes: rut:FIU92_21330

34. Phosphoglucomutase, EC 5.4.2.2, 5.4.2.5
   Glucose-1-phosphate <=> D-glucose-6-phosphate  (cytosol)
   Genes: pmr:PMI0548 or salx:SALLE_v1c03860

35. 2-Phospho-D-glycerate 2,3-phosphomutase, EC 5.4.2.1, 5.4.2.11, 5.4.2.12
   3-Phosphoglycerate <=> 2-Phospho-D-glycerate  (cytosol)
   Genes: psyh:D0S48_02710 or pmr:PMI3716 or pmr:PMI0590

Subsystem: Glycolysis / Gluconeogenesis